De Novo Triacylglycerol Biosynthesis TG(24:0/18:4(6Z,9Z,12Z,15Z)/22:2(13Z,16Z)) (SMP0020546, PW021421)

Organism: Homo sapiens
Category: Metabolic

Description
A triglyceride (TG, triacylglycerol, TAG, or triacylglyceride) is an ester derived from glycerol and three fatty acids. Triglycerides are the main constituents of body fat in humans and other animals, as well as vegetable fat. They are also present in the blood to enable the bidirectional transference of adipose fat and blood glucose from the liver, and are a major component of human skin oils. (Wikipedia) De novo biosynthesis of triglycerides is also known as the phosphatidic acid pathway, and it is mainly associated with the liver and adipose tissue. All membrane-localized enzymes are coloured dark green in the image. First, dihydroxyacetone phosphate (or glycerone phosphate) from glycolysis is used by the cytosolic enzyme glycerol-3-phosphate dehydrogenase [NAD(+)] to synthesize sn-glycerol 3-phosphate. Second, the mitochondrial outer membrane enzyme glycerol-3-phosphate acyltransferase esterifies an acyl-group to the sn-1 position of sn-glycerol 3-phosphate to form 1-acyl-sn-glycerol 3-phosphate (lysophosphatidic acid or LPA). The next three steps are localized to the endoplasmic reticulum membrane. The enzyme 1-acyl-sn-glycerol-3-phosphate acyltransferase converts LPA into phosphatidic acid (1,2-diacyl-sn-glycerol 3-phosphate) by esterifying an acyl-group to the sn-2 position of the glycerol backbone. Next, magnesium-dependent phosphatidate phosphatase catalyzes the conversion of phosphatidic acid into diacylglycerol. Last, the enzyme diacylglycerol O-acyltransferase synthesizes triacylglycerol from diacylglycerol and a fatty acyl-CoA.

Proteins
Glycerol-3-phosphate acyltransferase 1, mitochondrial (GPAM, Q9HCL2); Glycerol-3-phosphate dehydrogenase [NAD(+)], cytoplasmic (GPD1, P21695); 1-acyl-sn-glycerol-3-phosphate acyltransferase alpha (AGPAT1, Q99943); Diacylglycerol O-acyltransferase 1 (DGAT1, O75907); Phosphatidate phosphatase LPIN1 (LPIN1, Q14693)

Metabolites
Coenzyme A; DG(24:0/18:4(6Z,9Z,12Z,15Z)/0:0); Dihydroxyacetone phosphate; Docosadienoyl-CoA; Glycerol 3-phosphate; Hydrogen Ion; LPA(24:0/0:0); NAD; NADH; PA(24:0/18:4(6Z,9Z,12Z,15Z)); Phosphate; Stearidonoyl-CoA; TG(24:0/18:4(6Z,9Z,12Z,15Z)/22:2(13Z,16Z)); Tetracosanoyl-CoA; Water

Reactions
1. NADH + Dihydroxyacetone phosphate + Hydrogen Ion => NAD + Glycerol 3-phosphate; catalyst: Glycerol-3-phosphate dehydrogenase [NAD(+)], cytoplasmic (GPD1)
2. Tetracosanoyl-CoA + Glycerol 3-phosphate => Coenzyme A + LPA(24:0/0:0); catalyst: Glycerol-3-phosphate acyltransferase 1, mitochondrial (GPAM)
3. LPA(24:0/0:0) + Stearidonoyl-CoA => Coenzyme A + PA(24:0/18:4(6Z,9Z,12Z,15Z)); catalyst: 1-acyl-sn-glycerol-3-phosphate acyltransferase alpha (AGPAT1)
4. Water + PA(24:0/18:4(6Z,9Z,12Z,15Z)) => DG(24:0/18:4(6Z,9Z,12Z,15Z)/0:0) + Phosphate; catalyst: Phosphatidate phosphatase LPIN1 (LPIN1)
5. Docosadienoyl-CoA + DG(24:0/18:4(6Z,9Z,12Z,15Z)/0:0) => Coenzyme A + TG(24:0/18:4(6Z,9Z,12Z,15Z)/22:2(13Z,16Z)); catalyst: Diacylglycerol O-acyltransferase 1 (DGAT1)

Linked pathways
Glycolysis via Dihydroxyacetone phosphate

References
PMID 18238778, PMID 21873652, PMID 16214399, PMID 8944226, PMID 24549054, PMID 7772607, PMID 14702039, PMID 17974005